ectoine biosynthesis in an organism or community that the file does not name
Subsystem of CG (cumbof/muODE), a genome-scale metabolic model of an organism or community that the file does not name. It holds 3 reactions and 4 genes.

1. ATP:L-aspartate 4-phosphotransferase (rxn00337_c0), EC 2.7.2.4
   ATP + L-Aspartate <=> ADP + 4-Phospho-L-aspartate  (cytosol)
   Genes: CP102272_1_2725 or CP102272_1_924

2. L-Aspartate-4-semialdehyde:NADP+ oxidoreductase (phosphorylating) (rxn01643_c0), EC 1.2.1.11
   Phosphate + NADP + L-Aspartate4-semialdehyde <=> H+ + NADPH + 4-Phospho-L-aspartate  (cytosol)
   Genes: CP102272_1_3004

3. L-2,4-diaminobutyrate:2-oxoglutarate 4-aminotransferase (rxn04786_c0), EC 2.6.1.76
   L-Glutamate + L-Aspartate4-semialdehyde <=> 2-Oxoglutarate + L-2,4-Diaminobutyrate  (cytosol)
   Genes: CP102272_1_1570

Genes: CP102272_1_2725, CP102272_1_924, CP102272_1_3004, CP102272_1_1570